fwgem Ectocarpus sp6 SP: oleate beta-oxidation
Organism: Ectocarpus
3 reactions and 12 genes.

1. Acetyl-CoA:acetyl-CoA C-acetyltransferase (ACETYL-COA-ACETYLTRANSFER-RXN)
   2 acetyl-CoA <=> acetoacetyl-CoA + coenzyme A  (cytosol)
   Genes: (Ecto_sp6_S_contig8_17181_1) or (Ecto_sp6_S_contig28_8347_1) or (Ecto_sp6_S_contig43_12239_1) or (Ecto_sp6_S_contig58_14411_1) or (Ecto_sp6_S_contig101_808_1) or (Ecto_sp6_S_contig13_2729_1)

2. 3-hydroxyacyl-CoA dehydrogenase (RXN-11662)
   (S)-3-hydroxybutanoyl-CoA + NAD+ <=> acetoacetyl-CoA + NADH + H+  (cytosol)
   Genes: (Ecto_sp6_S_contig101_808_1) or (Ecto_sp6_S_contig142_3719_1 and Ecto_sp6_S_contig8_17245_1) or (Ecto_sp6_S_contig63_15159_1) or (Ecto_sp6_S_contig8_17181_1) or (Ecto_sp6_S_contig45_12471_1) or (Ecto_sp6_S_contig1_32_1)

3. long-chain-acyl-CoA dehydrogenase (RXN-17783)
   (5Z)-tetradecenoyl-CoA + an oxidized electron-transfer flavoprotein + H+ => (2E,5Z)-tetradecenoyl-CoA + a reduced electron-transfer flavoprotein  (cytosol)
   Genes: Ecto_sp6_S_contig5_13250_1

Genes: Ecto_sp6_S_contig8_17181_1, Ecto_sp6_S_contig28_8347_1, Ecto_sp6_S_contig43_12239_1, Ecto_sp6_S_contig58_14411_1, Ecto_sp6_S_contig101_808_1, Ecto_sp6_S_contig13_2729_1, Ecto_sp6_S_contig142_3719_1, Ecto_sp6_S_contig8_17245_1, Ecto_sp6_S_contig63_15159_1, Ecto_sp6_S_contig45_12471_1, Ecto_sp6_S_contig1_32_1, Ecto_sp6_S_contig5_13250_1